Porphyrin and chlorophyll metabolism in Neisseria meningitidis serogroup B (strain M01-240355)
Subsystem of Path2Models BMID000000142494, a genome-scale metabolic model of Neisseria meningitidis serogroup B (strain M01-240355). It holds 14 reactions and 12 genes.
The model assigns no subsystems; reactions are grouped by the KEGG pathway of their KEGG reaction, so a group may be only a fragment of its pathway. Arrows are two-way because the pipeline did not curate directions.

1. protoheme ferro-lyase (protoporphyrin-forming), EC 4.99.1.1
   2 H(+) + heme b <-> Fe(2+) + Protoporphyrin  (intracellular)
   Genes: NMBM01240355_0717

2. S-Adenosyl-L-methionine:uroporphyrin-III C-methyltransferase, EC 4.99.1.4
   H(+) + 2 H(+) + siroheme <-> Fe(2+) + sirohydrochlorin  (intracellular)
   Genes: NMBM01240355_1120

3. S-Adenosyl-L-methionine:uroporphyrin-III C-methyltransferase, EC 1.3.1.76, 2.1.1.107
   H(+) + NADH(2-) + sirohydrochlorin <-> NAD(+) + dihydrosirohydrochlorin  (intracellular)
   Genes: NMBM01240355_1120

4. S-adenosyl-L-methionine:uroporphyrin-III C-methyltransferase, EC 2.1.1.107
   H(+) + 2 S-adenosyl-L-homocysteine + dihydrosirohydrochlorin <-> 2 S-adenosyl-L-methionine + uroporphyrinogen III(8-)  (intracellular)
   Genes: NMBM01240355_0780 or NMBM01240355_1120

5. coproporphyrinogen-III:S-adenosyl-L-methionine oxidoreductase(decarboxylating), EC 1.3.99.22
   2 CO(2) + 2 5'-deoxyadenosine + protoporphyrinogen(2-) + 2 L-methionine zwitterion <-> 2 S-adenosyl-L-methionine + coproporphyrinogen III(4-)  (intracellular)
   Genes: NMBM01240355_0387 or NMBM01240355_0663

6. Uroporphyrinogen-III carboxy-lyase, EC 4.1.1.37
   4 H(+) + uroporphyrinogen III(8-) <-> 4 CO(2) + coproporphyrinogen III(4-)  (intracellular)
   Genes: NMBM01240355_0782

7. Uroporphyrinogen I carboxy-lyase, EC 4.1.1.37
   4 H(+) + uroporphyrinogen I <-> 4 CO(2) + coproporphyrinogen I  (intracellular)
   Genes: NMBM01240355_0782

8. Coproporphyrinogen:oxygen oxidoreductase(decarboxylating), EC 1.3.3.3
   2 H(+) + dioxygen + coproporphyrinogen III(4-) <-> 2 CO(2) + 2 H2O + protoporphyrinogen(2-)  (intracellular)
   Genes: NMBM01240355_0387 or NMBM01240355_0663

9. Hydroxymethylbilane hydro-lyase(cyclizing), EC 4.2.1.75
   H2O + uroporphyrinogen III(8-) <-> preuroporphyrinogen(8-)  (intracellular)
   Genes: NMBM01240355_0779

10. porphobilinogen:(4-[2-carboxyethyl]-3-[carboxymethyl]pyrrol-2-yl)methyltransferase (hydrolysing), EC 2.5.1.61, 4.2.1.24, 4.3.1.8
   H2O + 4 porphobilinogen(1-) <-> 4 NH4(+) + preuroporphyrinogen(8-)  (intracellular)
   Genes: NMBM01240355_0537

11. 5-aminolevulinate hydro-lyase (adding 5-aminolevulinate and cyclizing; porphobilinogen-forming), EC 4.2.1.24
   H(+) + 2 H2O + porphobilinogen(1-) <-> 2 5-aminolevulinate  (intracellular)
   Genes: NMBM01240355_0801

12. (S)-4-Amino-5-oxopentanoate 4,5-aminomutase, EC 5.4.3.8
   5-aminolevulinate <-> (S)-4-amino-5-oxopentanoic acid zwitterion  (intracellular)
   Genes: NMBM01240355_1795

13. L-glutamate-semialdehyde: NADP+ oxidoreductase(L-glutamyl-tRNA(Glu)-forming), EC 1.2.1.70
   H(+) + NADPH + L-glutamyl-tRNA(Glu) <-> (S)-4-amino-5-oxopentanoic acid zwitterion + NADP(+) + tRNA(Glu)  (intracellular)
   Genes: NMBM01240355_0575

14. L-glutamate:tRNA(Glu) ligase (AMP-forming), EC 6.1.1.17, 6.1.1.24
   ATP + L-glutamate + tRNA(Glu) <-> diphosphate(3-) + AMP + L-glutamyl-tRNA(Glu)  (intracellular)
   Genes: NMBM01240355_0003

Genes: NMBM01240355_0387, NMBM01240355_0663, NMBM01240355_0717, NMBM01240355_0782, NMBM01240355_0779, NMBM01240355_0780, NMBM01240355_1120, NMBM01240355_0537, NMBM01240355_0801, NMBM01240355_1795, NMBM01240355_0575, NMBM01240355_0003